Escherichia_16 (cgj-tang/MAMBO_MCMC_run): L-idonate degradation
Organism: Escherichia coli 83972
3 reactions and 2 genes.
The model file names no subsystems; reactions are grouped by the subsystem or pathway that their identifiers have in BiGG, VMH, KEGG or MetaCyc, so a group may be only a fragment of its pathway.

- NADP + GLCN <-> NADPH + H+ + 5-Dehydrogluconate in the cytosol_0. D-Gluconate:NADP+ 5-oxidoreductase (EC 1.1.1.69), encoded by fig|525281.3.peg.1597.
- NADP + L-Idonate <-> NADPH + H+ + 5-Dehydrogluconate in the cytosol_0. L-Idonate:NADP oxidoreductase (EC 1.1.1.128, 1.1.1.264), encoded by (fig|525281.3.peg.1596) or (fig|525281.3.peg.1596).
- NAD + L-Idonate <-> NADH + H+ + 5-Dehydrogluconate in the cytosol_0. L-Idonate:NAD oxidoreductase (EC 1.1.1.264, 1.1.1.366), encoded by (fig|525281.3.peg.1596) or (fig|525281.3.peg.1596).

Genes: fig|525281.3.peg.1597, fig|525281.3.peg.1596